SRR9206489.asm1 (Gibbons-Lab/2021_microbiome_course_data): Xenobiotic tolerance
Organism: an organism or community that the file does not name
11 reactions and 4 genes.
The model file names no subsystems; reactions are grouped by the subsystem or pathway that their identifiers have in BiGG, VMH, KEGG or MetaCyc, so a group may be only a fragment of its pathway.

1. TNT nitroreductase 4 Hydroxylamino 2 6 dinitrotoluene
   H+ + 2 Nicotinamide adenine dinucleotide phosphate - reduced + 2 4 6 Trinitrotoluene → 4 Hydroxylamino 2 6 dinitrotoluene + H2O + 2 Nicotinamide adenine dinucleotide phosphate  (cytosol)
   Genes: k141_103_232

2. 2 4 6 dinitrotoluene meisenheimer dihydrideTNT derived hydroxylamines condensation
   4 Hydroxylamino 2 6 dinitrotoluene + 2 4 6 trinitrotoluene Meisenheimer dihydride complex → N N bis 3 5 dinitrotolyl amine + H2O + Nitrite  (cytosol)
   Genes: none (spontaneous)

3. N N bis 3 5 dinitrotolyl  amine extrusion pump
   N N bis 3 5 dinitrotolyl amine [cytosol] + H+ [periplasm] → N N bis 3 5 dinitrotolyl amine [extracellular space] + H+ [cytosol]
   Genes: k141_54_130 and k141_54_131 and k141_54_132

4. TNT nitroreductase 4 Hydroxylamino 2 6 dinitrotoluene
   H+ + 2 Nicotinamide adenine dinucleotide - reduced + 2 4 6 Trinitrotoluene → 4 Hydroxylamino 2 6 dinitrotoluene + H2O + 2 Nicotinamide adenine dinucleotide  (cytosol)
   Genes: k141_103_232

5. TNT nitroreductase 2 Hydroxylamino 4 6 dinitrotoluene
   H+ + 2 Nicotinamide adenine dinucleotide phosphate - reduced + 2 4 6 Trinitrotoluene → 2 Hydroxylamino 4 6 dinitrotoluene + H2O + 2 Nicotinamide adenine dinucleotide phosphate  (cytosol)
   Genes: k141_103_232

6. 2 4 6 dinitrotoluene meisenheimer dihydrideTNT derived hydroxylamines condensation
   2 Hydroxylamino 4 6 dinitrotoluene + 2 4 6 trinitrotoluene Meisenheimer dihydride complex → N 2 methyl 3 5 dinitrophenyl 4 methyl 3 5 dinitroaniline + H2O + Nitrite  (cytosol)
   Genes: none (spontaneous)

7. N  2 methyl 3 5 dinitrophenyl  4 methyl 3 5 dinitroaniline extrusion pump
   N 2 methyl 3 5 dinitrophenyl 4 methyl 3 5 dinitroaniline [cytosol] + H+ [periplasm] → N 2 methyl 3 5 dinitrophenyl 4 methyl 3 5 dinitroaniline [extracellular space] + H+ [cytosol]
   Genes: k141_54_130 and k141_54_131 and k141_54_132

8. TNT nitroreductase 2 Hydroxylamino 4 6 dinitrotoluene
   H+ + 2 Nicotinamide adenine dinucleotide - reduced + 2 4 6 Trinitrotoluene → 2 Hydroxylamino 4 6 dinitrotoluene + H2O + 2 Nicotinamide adenine dinucleotide  (cytosol)
   Genes: k141_103_232

9. TNT nitroreductase Meisenheimer monohydride complex forming
   H+ + Nicotinamide adenine dinucleotide phosphate - reduced + 2 2 4 6 Trinitrotoluene → Nicotinamide adenine dinucleotide phosphate + 2 2 4 6 Trinitrotoluene Meisenheimer monohydride complex  (cytosol)

10. TNT nitroreductase Meisenheimer dihydride complex forming
   H+ + Nicotinamide adenine dinucleotide phosphate - reduced + 2 2 4 6 Trinitrotoluene Meisenheimer monohydride complex → Nicotinamide adenine dinucleotide phosphate + 2 2 4 6 trinitrotoluene Meisenheimer dihydride complex  (cytosol)

11. 2 4 6 trinitrotoluene extrusion pump
   H+ [periplasm] + 2 4 6 Trinitrotoluene [cytosol] → H+ [cytosol] + 2 4 6 Trinitrotoluene [extracellular space]
   Genes: k141_54_130 and k141_54_131 and k141_54_132